Path2Models BMID000000142640: Thiamine metabolism
Organism: Helicobacter pylori (strain 908)
10 reactions and 7 genes.
The model assigns no subsystems; reactions are grouped by the KEGG pathway of their KEGG reaction, so a group may be only a fragment of its pathway. Arrows are two-way because the pipeline did not curate directions.

- Thiamin triphosphate + ADP ⇌ ATP + Thiamine diphosphate in the intracellular. ATP:thiamine-diphosphate phosphotransferase (EC 2.7.4.15, 2.7.6.2), encoded by hp908_1291.
- H(+) + AMP + Thiamine diphosphate ⇌ ATP + Thiamine in the intracellular. ATP:thiamine diphosphotransferase (EC 2.7.6.2), encoded by hp908_1291.
- H2O + Thiamine ⇌ H(+) + 4-amino-5-hydroxymethyl-2-methylpyrimidine + 5-(2-hydroxyethyl)-4-methylthiazole in the intracellular. Thiamin hydrolase (EC 3.5.99.2), encoded by hp908_1286.
- H(+) + ADP + 4-amino-2-methyl-5-phosphonatomethylpyrimidine(2-) ⇌ ATP + 4-amino-5-hydroxymethyl-2-methylpyrimidine in the intracellular. ATP:4-amino-5-hydroxymethyl-2-methylpyrimidine 5-phosphotransferase (EC 2.7.1.49), encoded by hp908_0859.
- H(+) + ADP + 4-methyl-5-(2-phosphonatooxyethyl)thiazole(2-) ⇌ ATP + 5-(2-hydroxyethyl)-4-methylthiazole in the intracellular. ATP:4-methyl-5-(2-hydroxyethyl)-thiazole 2-phosphotransferase (EC 2.7.1.50), encoded by hp908_0860.
- Thiamin triphosphate + H2O ⇌ H(+) + Thiamine diphosphate + phosphate in the intracellular. Thiamin-triphosphate phosphohydrolase (EC 3.6.1.28), encoded by hp908_1291.
- L-cysteine zwitterion + [Enzyme]-cysteine ⇌ L-alanine zwitterion + [Enzyme]-S-sulfanylcysteine in the intracellular. L-cysteine:[ThiI] sulfurtransferase (EC 2.8.1.7), encoded by hp908_0231.
- 2-Methyl-4-amino-5-hydroxymethylpyrimidine diphosphate + ADP ⇌ ATP + 4-amino-2-methyl-5-phosphonatomethylpyrimidine(2-) in the intracellular. ATP:4-amino-2-methyl-5-phosphomethylpyrimidine phosphotransferase (EC 2.7.4.7), encoded by hp908_0859.
- H(+) + 2-Methyl-4-amino-5-hydroxymethylpyrimidine diphosphate + 4-methyl-5-(2-phosphonatooxyethyl)thiazole(2-) ⇌ diphosphate(3-) + thiamine(1+) monophosphate(2-) in the intracellular. 2-methyl-4-amino-5-hydroxymethylpyrimidine-diphosphate:4-methyl-5-(2-phosphoethyl)-thiazole 2-methyl-4-aminopyridine-5-methenyltransferase (EC 2.5.1.3), encoded by hp908_0858.
- H(+) + pyruvate + D-glyceraldehyde 3-phosphate ⇌ CO(2) + 1-deoxy-D-xylulose 5-phosphate(2-) in the intracellular. 1-Deoxy-D-xylulose-5-phosphate pyruvate-lyase (carboxylating) (EC 2.2.1.7), encoded by hp908_0363.

Genes: hp908_1291, hp908_1286, hp908_0231, hp908_0860, hp908_0859, hp908_0858, hp908_0363